AGORA2 Escherichia coli BCE019 MS 13: Fatty acid oxidation
Organism: Escherichia coli BCE019 MS 13
21 reactions and 22 genes.

- Acetyl-CoA + Butanoyl-CoA ⇌ 3-Oxohexanoyl-CoA + CoA in the cytosol. acetyl-CoA C-acyltransferase (butanoyl-CoA) (r) (EC 2.3.1.16), encoded by (ECBCE019MS13_RS04055 or ECBCE019MS13_RS12690 or WP_000438725.1 or WP_001698771.1 or ECBCE019MS13_RS12110) or (ECBCE019MS13_RS04055 or WP_000656030.1 or ECBCE019MS13_RS12690 or ECBCE019MS13_RS09650 or WP_000786547.1 or ECBCE019MS13_RS12110). MetaNetX MNXR343.
- Acetyl-CoA + Hexanoyl-CoA (n-C6:0CoA) ⇌ 3-Oxooctanoyl-CoA + CoA in the cytosol. acetyl-CoA C-acyltransferase (hexanoyl-CoA) (r) (EC 2.3.1.16), encoded by ECBCE019MS13_RS12690 or ECBCE019MS13_RS04055 or ECBCE019MS13_RS12110 or WP_001698771.1 or WP_000438725.1. MetaNetX MNXR344.
- Acetyl-CoA + Octanoyl-CoA (n-C8:0CoA) ⇌ 3-Oxodecanoyl-CoA + CoA in the cytosol. acetyl-CoA C-acyltransferase (octanoyl-CoA) (r) (EC 2.3.1.16), encoded by WP_001698771.1 or WP_000438725.1 or ECBCE019MS13_RS12110 or ECBCE019MS13_RS04055 or ECBCE019MS13_RS12690. MetaNetX MNXR345.
- Acetyl-CoA + Decanoyl-CoA (n-C10:0CoA) ⇌ 3-Oxododecanoyl-CoA + CoA in the cytosol. acetyl-CoA C-acyltransferase (decanoyl-CoA) (r) (EC 2.3.1.16), encoded by ECBCE019MS13_RS04055 or ECBCE019MS13_RS12690 or WP_001698771.1 or WP_000438725.1 or ECBCE019MS13_RS12110. MetaNetX MNXR346.
- Acetyl-CoA + Dodecanoyl-CoA (n-C12:0CoA) ⇌ 3-Oxotetradecanoyl-CoA + CoA in the cytosol. acetyl-CoA C-acyltransferase (dodecanoyl-CoA) (r) (EC 2.3.1.16), encoded by ECBCE019MS13_RS12110 or WP_001698771.1 or WP_000438725.1 or ECBCE019MS13_RS12690 or ECBCE019MS13_RS04055. MetaNetX MNXR347.
- Acetyl-CoA + Tetradecanoyl-CoA (n-C14:0CoA) ⇌ 3-oxopalmitoyl-CoA(4-) + CoA in the cytosol. acetyl-CoA C-acyltransferase (tetradecanoyl-CoA) (r) (EC 2.3.1.16), encoded by ECBCE019MS13_RS12110 or WP_001698771.1 or WP_000438725.1 or ECBCE019MS13_RS12690 or ECBCE019MS13_RS04055. MetaNetX MNXR348.
- H2O + O-Acylcarnitine ⇌ R total + L-Carnitine + H+ in the cytosol. O-Acylcarnitine acylhydrolase, encoded by ECBCE019MS13_RS20015 or WP_000815435.1.
- L-Carnitine + crotonobetainyl-CoA ⇌ L-Carnitinyl-CoA + crotonobetaine in the cytosol. crotonobetainyl-CoA: carnitine CoA transferase (EC 2.8.3.21), encoded by ECBCE019MS13_RS23335. MetaNetX MNXR94174.
- gamma-butyrobetainyl-CoA + NAD+ ⇌ crotonobetainyl-CoA + H+ + NADH in the cytosol. Butyrobetainyl-CoA conversion to crotonobetainyl-CoA, no gene assigned.
- cis,cis-11,14-eicosadienoyl-CoA + H2O → CoA + Cis,Cis-11,14-Eicosadienoic Acid + H+ in the cytosol. Acylcoa Hydrolase, Cis, Cis-11, 14-Eicosadienoyl Coenzyme A, encoded by ECBCE019MS13_RS13035 or ECBCE019MS13_RS21860.
- (13Z,16Z)-Docosadi-13,16-enoyl-CoA + H2O ⇌ CoA + 13,16-Docosadienoic acid + 2 H+ in the cytosol. (13Z,16Z)-Docosadi-13,16-enoyl-CoA hydrolase, encoded by ECBCE019MS13_RS21860 or ECBCE019MS13_RS13035.
- H2O + Octanoyl-ACP (n-C8:0ACP) → acyl carrier protein + H+ + octanoate (n-C8:0) in the cytosol. fatty-acyl-ACP hydrolase (EC 3.1.2.21), encoded by ECBCE019MS13_RS13035 or ECBCE019MS13_RS21860. MetaNetX MNXR82687.
- acyl carrier protein + Acetyl-CoA ⇌ Acetyl-ACP + CoA in the cytosol. Acetyl Coenzyme A Acp Transacylase (EC 2.3.1.38), encoded by ECBCE019MS13_RS18295 and ECBCE019MS13_RS18275. MetaNetX MNXR35617.
- Decanoyl-ACP (n-C10:0ACP) + H2O ⇌ acyl carrier protein + caprate + H+ in the cytosol. fatty-acyl-ACP hydrolase, encoded by ECBCE019MS13_RS13035 or ECBCE019MS13_RS21860.
- acyl carrier protein + Malonyl-CoA ⇌ CoA + Malonyl-[acyl-carrier protein] in the cytosol. Malonyl Coenzyme A-Acp Transacylase (EC 2.3.1.85), encoded by ECBCE019MS13_RS18290. MetaNetX MNXR35619.
- (S)-3-Hydroxyacyl-CoA + NAD+ ⇌ 3-Oxoacyl-CoA + H+ + NADH in the cytosol. (3S)-3-Hydroxyacyl-CoA:NAD+ oxidoreductase, encoded by ECBCE019MS13_RS12115 or ECBCE019MS13_RS04050.
- clupanodonyl CoA + H2O → clupanodonic acid + CoA + H+ in the cytosol. Palmitoyl Coenzyme A Hydrolase (EC 3.1.2.2), encoded by ECBCE019MS13_RS13035 or ECBCE019MS13_RS21860.
- 11Z,14Z,17Z-Eicosatrienoyl Coenzyme A + H2O → 11,14,17-Eicosatrienoic acid + CoA + H+ in the cytosol. Palmitoyl Coenzyme A Hydrolase (EC 3.1.2.2), encoded by ECBCE019MS13_RS21860 or ECBCE019MS13_RS13035.
- adrenyl coenzyme A + H2O → adrenic acid + CoA + H+ in the cytosol. Palmitoyl Coenzyme A Hydrolase (EC 3.1.2.2), encoded by ECBCE019MS13_RS13035 or ECBCE019MS13_RS21860.
- O2 + Palmitoyl-CoA (n-C16:0CoA) + All-trans-Retinol → Retinyl Palmitate + CoA + H2O in the cytosol. Palmitoyl-CoA:retinol O-acyltransferase, encoded by WP_001394544.1 or ECBCE019MS13_RS12320 or WP_000582970.1.
- H2O + leukotriene C4(2-) ⇌ L-glutamate + Leukotriene D4 in the cytosol. (5-Glutamyl)-Peptide:Amino-Acid 5-Glutamyltransferase Arachidonic Acid Metabolism (EC 3.4.19.14), encoded by WP_000513775.1. MetaNetX MNXR100134.

Genes: ECBCE019MS13_RS04055, ECBCE019MS13_RS12690, WP_000438725.1, WP_001698771.1, ECBCE019MS13_RS12110, WP_000656030.1, ECBCE019MS13_RS09650, WP_000786547.1, ECBCE019MS13_RS20015, WP_000815435.1, ECBCE019MS13_RS18295, ECBCE019MS13_RS18275, ECBCE019MS13_RS13035, ECBCE019MS13_RS21860, ECBCE019MS13_RS23335, ECBCE019MS13_RS12115, ECBCE019MS13_RS04050, ECBCE019MS13_RS18290, WP_001394544.1, ECBCE019MS13_RS12320, WP_000582970.1, WP_000513775.1